One subsystem of model (lightning-sagar/NRNB_demo), a genome-scale metabolic model of an organism or community that the file does not name: 8 reactions and 4 genes.
The model file names no subsystems; reactions are grouped by the subsystem or pathway that their identifiers have in BiGG, VMH, KEGG or MetaCyc, so a group may be only a fragment of its pathway.

1. Betaine-aldehyde dehydrogenase, EC 1.2.1.8
   Betaine aldehyde + H2O + Nicotinamide adenine dinucleotide phosphate → Glycine betaine + 2 H+ + Nicotinamide adenine dinucleotide phosphate - reduced  (cytosol)
   Genes: NC_000913_3_306

2. Glycine betaine demethylase
   Glycine betaine + H2O + O2 → N,N-Dimethylglycine + Formaldehyde + Hydrogen peroxide  (cytosol)

3. Dimethylglycine dehydrogenase
   N,N-Dimethylglycine + H2O + Nicotinamide adenine dinucleotide ⇌ Formaldehyde + H+ + Nicotinamide adenine dinucleotide - reduced + Sarcosine  (cytosol)
   Genes: NC_000913_3_1779 and NC_000913_3_849

4. CHOLINE-SULFATASE-RXN, EC 3.1.6.6
   Choline sulfate + H2O → Choline + H+ + Sulfate  (cytosol)
   Genes: NC_000913_3_3613

5. Carnitine 3 dehydrogenase
   L-Carnitine + Nicotinamide adenine dinucleotide → 3 dehydrocarnitine + H+ + Nicotinamide adenine dinucleotide - reduced  (cytosol)

6. 3 oxoacid CoA transferase  Succinyl CoA dehydrocarnitine
   3 dehydrocarnitine + Succinyl-CoA → 3 dehydrocarnitine coenzyme A + Succinate  (cytosol)

7. Glycine betaine CoA C acetyltransferase
   Coenzyme A + 3 dehydrocarnitine coenzyme A ⇌ Acetyl-CoA + Glycine betaine coenzyme A  (cytosol)

8. Glycine betaine CoA thioesterase
   Glycine betaine coenzyme A + H2O → Coenzyme A + Glycine betaine + H+  (cytosol)

Subsystem: Alternate Carbon and Nitrogen source, Amines and Polyamines Metabolism